One subsystem of Path2Models BMID000000140386, a genome-scale metabolic model of Deinococcus deserti (strain VCD115 / DSM 17065 / LMG 22923): 33 reactions and 33 genes.
The model assigns no subsystems; reactions are grouped by the KEGG pathway of their KEGG reaction, so a group may be only a fragment of its pathway. Arrows are two-way because the pipeline did not curate directions.

reaction | equation | compartment | EC | gene rule | PMID
Butanoyl-CoA:oxygen 2-oxidoreductase | H(+) + crotonoyl-CoA(4-) + FADH2 ⇌ H(+) + butanoyl-CoA + FAD | intracellular | 1.3.3.6, 1.3.8.1, 1.3.8.7, 1.3.99.-, 1.3.99.2, 1.3.99.3 | Deide_2p02090 or Deide_10160 or Deide_2p01990 | -
butanoyl-CoA:acetyl-CoA C-butanoyltransferase | CoA + 3-oxohexanoyl-CoA ⇌ acetyl-CoA(4-) + butanoyl-CoA | intracellular | 2.3.1.155, 2.3.1.16, 2.3.1.9 | Deide_01560 or Deide_03560 or Deide_09670 or Deide_16670 or Deide_17240 | -
Hexanoyl-CoA:acetyl-CoA C-acyltransferase | CoA + 3-oxooctanoyl-CoA ⇌ acetyl-CoA(4-) + hexanoyl-CoA | intracellular | 2.3.1.155, 2.3.1.16, 2.3.1.9 | Deide_17240 | -
Octanoyl-CoA:acetyl-CoA C-acyltransferase | CoA + 3-oxodecanoyl-CoA ⇌ acetyl-CoA(4-) + octanoyl-CoA(4-) | intracellular | 2.3.1.155, 2.3.1.16, 2.3.1.9 | Deide_17240 | -
Decanoyl-CoA:acetyl-CoA C-acyltransferase | CoA + 3-oxolauroyl-CoA ⇌ acetyl-CoA(4-) + decanoyl-CoA | intracellular | 2.3.1.155, 2.3.1.16, 2.3.1.9 | Deide_17240 | -
Lauroyl-CoA:acetyl-CoA C-acyltransferase | CoA + 3-oxotetradecanoyl-CoA ⇌ acetyl-CoA(4-) + lauroyl-CoA(4-) | intracellular | 2.3.1.155, 2.3.1.16, 2.3.1.9 | Deide_17240 | -
myristoyl-CoA:acetylCoA C-myristoyltransferase | CoA + 3-oxopalmitoyl-CoA(4-) ⇌ acetyl-CoA(4-) + myristoyl-CoA(4-) | intracellular | 2.3.1.155, 2.3.1.16, 2.3.1.9 | Deide_17240 | -
Acetyl-CoA:acetyl-CoA C-acetyltransferase | CoA + acetoacetyl-CoA(4-) ⇌ 2 acetyl-CoA(4-) | intracellular | 2.3.1.16, 2.3.1.9 | Deide_01560 or Deide_03560 or Deide_09670 or Deide_16670 | -
Tetradecanoyl-CoA:(acceptor) 2,3-oxidoreductase | H(+) + myristoyl-CoA(4-) + FAD ⇌ H(+) + FADH2 + trans-tetradec-2-enoyl-CoA | intracellular | 1.3.3.6, 1.3.8.7, 1.3.8.8, 1.3.8.9, 1.3.99.-, 1.3.99.13, 1.3.99.3 | Deide_10160 or Deide_2p01990 | -
(S)-3-Hydroxytetradecanoyl-CoA hydro-lyase | H2O + trans-tetradec-2-enoyl-CoA ⇌ (S)-3-hydroxytetradecanoyl-CoA | intracellular | 4.2.1.17, 4.2.1.74 | Deide_20250 | -
(S)-3-Hydroxytetradecanoyl-CoA:NAD+ oxidoreductase | H(+) + NADH(2-) + 3-oxotetradecanoyl-CoA ⇌ (S)-3-hydroxytetradecanoyl-CoA + NAD(+) | intracellular | 1.1.1.211, 1.1.1.35 | Deide_09650 or Deide_17260 | -
(S)-3-Hydroxybutanoyl-CoA:NAD+ oxidoreductase | H(+) + NADH(2-) + acetoacetyl-CoA(4-) ⇌ (S)-3-hydroxybutanoyl-CoA(4-) + NAD(+) | intracellular | 1.1.1.157, 1.1.1.211, 1.1.1.35 | Deide_09650 or Deide_17260 or Deide_01590 | -
(S)-3-Hydroxybutanoyl-CoA hydro-lyase | H2O + crotonoyl-CoA(4-) ⇌ (S)-3-hydroxybutanoyl-CoA(4-) | intracellular | 4.2.1.-, 4.2.1.116, 4.2.1.17, 4.2.1.55 | Deide_20250 or Deide_07160 or MetaCyc_GHOM_215_MONOMER or MetaCyc_GHOM_483_MONOMER or MetaCyc_GHOM_517_MONOMER or MetaCyc_GHOM_820_MONOMER or MetaCyc_GHOM_2290_MONOMER | -
(S)-hydroxyhexanoyl-CoA:NAD+ oxidoreductase | H(+) + NADH(2-) + 3-oxohexanoyl-CoA ⇌ (S)-3-hydroxyhexanoyl-CoA + NAD(+) | intracellular | 1.1.1.211, 1.1.1.35 | Deide_09650 or Deide_17260 | -
(S)-Hydroxyhexanoyl-CoA hydro-lyase | H2O + trans-hex-2-enoyl-CoA ⇌ (S)-3-hydroxyhexanoyl-CoA | intracellular | 4.2.1.-, 4.2.1.17, 4.2.1.74 | Deide_20250 | -
(S)-hydroxyoctanoyl-CoA:NAD+ oxidoreductase | H(+) + NADH(2-) + 3-oxooctanoyl-CoA ⇌ (S)-3-hydroxyoctanoyl-CoA + NAD(+) | intracellular | 1.1.1.211, 1.1.1.35 | Deide_09650 or Deide_17260 | -
(S)-Hydroxyoctanoyl-CoA hydro-lyase | H2O + trans-oct-2-enoyl-CoA ⇌ (S)-3-hydroxyoctanoyl-CoA | intracellular | 4.2.1.17, 4.2.1.74 | Deide_20250 | -
(S)-hydroxydecanoyl-CoA:NAD+ oxidoreductase | H(+) + NADH(2-) + 3-oxodecanoyl-CoA ⇌ (S)-3-hydroxydecanoyl-CoA + NAD(+) | intracellular | 1.1.1.211, 1.1.1.35 | Deide_09650 or Deide_17260 | -
(S)-Hydroxydecanoyl-CoA hydro-lyase | H2O + trans-dec-2-enoyl-CoA ⇌ (S)-3-hydroxydecanoyl-CoA | intracellular | 4.2.1.17, 4.2.1.74 | Deide_20250 or MetaCyc_GHOM_215_MONOMER or MetaCyc_GHOM_483_MONOMER or MetaCyc_GHOM_517_MONOMER or MetaCyc_GHOM_820_MONOMER or MetaCyc_GHOM_2290_MONOMER | -
(S)-3-hydroxydodecanoyl-CoA:NAD+ oxidoreductase | H(+) + NADH(2-) + 3-oxolauroyl-CoA ⇌ (S)-3-hydroxylauroyl-CoA + NAD(+) | intracellular | 1.1.1.211, 1.1.1.35 | Deide_09650 or Deide_17260 | -
(S)-3-Hydroxydodecanoyl-CoA hydro-lyase | H2O + trans-dodec-2-enoyl-CoA(4-) ⇌ (S)-3-hydroxylauroyl-CoA | intracellular | 4.2.1.17, 4.2.1.74 | Deide_20250 | -
primary_alcohol:NAD+ oxidoreductase | H(+) + NADH(2-) + aldehyde ⇌ NAD(+) + a primary alcohol | intracellular | 1.1.1.1, 1.1.1.71 | Deide_03550 or MetaCyc_GHOM_403_MONOMER | -
Aldehyde:NAD+ oxidoreductase | H2O + aldehyde + NAD(+) ⇌ 2 H(+) + NADH(2-) + fatty acid anion | intracellular | 1.2.1.3, 1.2.1.5 | Deide_21140 or Deide_2p00500 or MetaCyc_GHOM_3280_MONOMER or MetaCyc_GHOM_3326_MONOMER or MetaCyc_GHOM_3043_MONOMER or MetaCyc_GHOM_517_MONOMER or MetaCyc_GHOM_2403_MONOMER | -
Fatty acid,reduced-flaboprotein:oxygen oxidoreductase (RH-hydroxylating or -epoxidizing) | 2-hydroxy fatty acid + H2O + an oxidized flavoprotein ⇌ a reduced flavoprotein + dioxygen + fatty acid anion | intracellular | 1.14.14.1 | Deide_08170 | -
(S)-3-Hydroxyhexadecanoyl-CoA:NAD+ oxidoreductase | H(+) + NADH(2-) + 3-oxopalmitoyl-CoA(4-) ⇌ NAD(+) + (S)-3-hydroxypalmitoyl-CoA | intracellular | 1.1.1.211, 1.1.1.35 | Deide_09650 or Deide_17260 | -
(S)-3-Hydroxyhexadecanoyl-CoA hydro-lyase | H2O + (E)-hexadec-2-enoyl-CoA ⇌ (S)-3-hydroxypalmitoyl-CoA | intracellular | 4.2.1.17, 4.2.1.74 | Deide_20250 | -
Lauroyl-CoA:(acceptor) 2,3-oxidoreductase | H(+) + lauroyl-CoA(4-) + FAD ⇌ H(+) + FADH2 + trans-dodec-2-enoyl-CoA(4-) | intracellular | 1.3.3.6, 1.3.8.7, 1.3.8.8, 1.3.99.-, 1.3.99.13, 1.3.99.3 | Deide_10160 or Deide_2p01990 | -
Decanoyl-CoA:(acceptor) 2,3-oxidoreductase | H(+) + FADH2 + trans-dec-2-enoyl-CoA ⇌ H(+) + decanoyl-CoA + FAD | intracellular | 1.3.3.6, 1.3.8.7, 1.3.8.8, 1.3.99.-, 1.3.99.13, 1.3.99.3 | Deide_10160 or Deide_2p01990 | -
Octanoyl-CoA:oxygen 2-oxidoreductase | H(+) + octanoyl-CoA(4-) + FAD ⇌ H(+) + FADH2 + trans-oct-2-enoyl-CoA | intracellular | 1.3.3.6, 1.3.8.7, 1.3.8.8, 1.3.99.-, 1.3.99.13, 1.3.99.3 | Deide_10160 or Deide_2p01990 | -
Hexanoyl-CoA:(acceptor) 2,3-oxidoreductase | H(+) + FADH2 + trans-hex-2-enoyl-CoA ⇌ H(+) + hexanoyl-CoA + FAD | intracellular | 1.3.3.6, 1.3.8.1, 1.3.8.7, 1.3.8.8, 1.3.99.-, 1.3.99.13, 1.3.99.2, 1.3.99.3 | Deide_2p02090 or Deide_10160 or Deide_2p01990 | -
Glutaryl-CoA:(acceptor) 2,3-oxidoreductase (decarboxylating) | H(+) + CO(2) + crotonoyl-CoA(4-) + FADH2 ⇌ 2 H(+) + glutaryl-CoA(5-) + FAD | intracellular | 1.3.8.6, 1.3.99.7 | Deide_2p01400 | -
Palmitoyl-CoA:oxygen 2-oxidoreductase | H(+) + palmitoyl-CoA + FAD ⇌ H(+) + FADH2 + (E)-hexadec-2-enoyl-CoA | intracellular | 1.3.3.6, 1.3.8.7, 1.3.8.8, 1.3.8.9, 1.3.99.-, 1.3.99.13, 1.3.99.3 | Deide_10160 or Deide_2p01990 | -
Palmitate:CoA ligase (AMP-forming) | diphosphate(3-) + AMP + palmitoyl-CoA ⇌ palmitate + CoA + ATP | intracellular | 6.2.1.12, 6.2.1.3 | Deide_08390 or Deide_14450 or MetaCyc_GHOM_3481_MONOMER or MetaCyc_GHOM_954_MONOMER or MetaCyc_GHOM_1650_MONOMER | -

Subsystem: Fatty acid degradation